iSbBS512_1146 (pascalaldo/bigg_models_data): Transport, Outer Membrane Porin (part 1 of 2)
Organism: an organism or community that the file does not name
271 reactions and 6 genes.

- (R)-Propane-1,2-diol [extracellular space] <-> (R)-Propane-1,2-diol [periplasm]. (R)-Propane-1,2-diol transport via diffusion (extracellular to periplasm), encoded by SbBS512_E0238 or SbBS512_E2389 or SbBS512_E1614 or SbBS512_E0724.
- (S)-Propane-1,2-diol [extracellular space] <-> (S)-Propane-1,2-diol [periplasm]. (S)-Propane-1,2-diol transport via diffusion (extracellular to periplasm), encoded by SbBS512_E0238 or SbBS512_E2389 or SbBS512_E1614 or SbBS512_E0724.
- 2',3'-Cyclic AMP [extracellular space] <-> 2',3'-Cyclic AMP [periplasm]. 23cAMP transport via diffusion (extracellular to periplasm), encoded by SbBS512_E0238 or SbBS512_E2389 or SbBS512_E1614 or SbBS512_E0724.
- 2',3'-Cyclic CMP [extracellular space] <-> 2',3'-Cyclic CMP [periplasm]. 23cCMP transport via diffusion (extracellular to periplasm), encoded by SbBS512_E0238 or SbBS512_E2389 or SbBS512_E1614 or SbBS512_E0724.
- 2',3'-Cyclic GMP [extracellular space] <-> 2',3'-Cyclic GMP [periplasm]. 23cGMP transport via diffusion (extracellular to periplasm), encoded by SbBS512_E0238 or SbBS512_E2389 or SbBS512_E1614 or SbBS512_E0724.
- 2',3'-Cyclic UMP [extracellular space] <-> 2',3'-Cyclic UMP [periplasm]. 23cUMP transport via diffusion (extracellular to periplasm), encoded by SbBS512_E0238 or SbBS512_E2389 or SbBS512_E1614 or SbBS512_E0724.
- 2,3-diaminopropionate [extracellular space] <-> 2,3-diaminopropionate [periplasm]. 2,3-diaminopropionate transport via diffusion, encoded by SbBS512_E0238 or SbBS512_E2389 or SbBS512_E1614 or SbBS512_E0724.
- meso-2,6-Diaminoheptanedioate [extracellular space] <-> meso-2,6-Diaminoheptanedioate [periplasm]. meso-2,6-Diaminoheptanedioate transport via diffusion (extracellular to periplasm), encoded by SbBS512_E0238 or SbBS512_E2389 or SbBS512_E1614 or SbBS512_E0724.
- 3,4-Dihydroxyphenylacetaldehyde [extracellular space] <-> 3,4-Dihydroxyphenylacetaldehyde [periplasm]. dihydroxyphenylacetaldehyde transport via diffusion (extracellular to periplasm), encoded by SbBS512_E0238 or SbBS512_E2389 or SbBS512_E1614 or SbBS512_E0724.
- 3'-AMP [extracellular space] <-> 3'-AMP [periplasm]. 3AMP transport via diffusion (extracellular to periplasm), encoded by SbBS512_E0238 or SbBS512_E2389 or SbBS512_E1614 or SbBS512_E0724.
- 3'-cmp [extracellular space] <-> 3'-cmp [periplasm]. 3CMP transport via diffusion (extracellular to periplasm), encoded by SbBS512_E0238 or SbBS512_E2389 or SbBS512_E1614 or SbBS512_E0724.
- 3'-GMP [extracellular space] <-> 3'-GMP [periplasm]. 3GMP transport via diffusion (extracellular to periplasm), encoded by SbBS512_E2389 or SbBS512_E1614 or SbBS512_E0724 or SbBS512_E0238.
- 3-Hydroxypropanoate [extracellular space] <-> 3-Hydroxypropanoate [periplasm]. 3-hydroxypropionate transport via diffusion (extracellular to periplasm), encoded by SbBS512_E1614 or SbBS512_E2389 or SbBS512_E0724 or SbBS512_E0238.
- L-alanine-D-glutamate-meso-2,6-diaminoheptanedioate [extracellular space] <-> L-alanine-D-glutamate-meso-2,6-diaminoheptanedioate [periplasm]. LalaDgluMdap (tripeptide) transport via diffusion (extracellular to periplasm), encoded by SbBS512_E0238 or SbBS512_E2389 or SbBS512_E1614 or SbBS512_E0724.
- 3'-UMP [extracellular space] <-> 3'-UMP [periplasm]. 3UMP transport via diffusion (extracellular to periplasm), encoded by SbBS512_E0238 or SbBS512_E2389 or SbBS512_E1614 or SbBS512_E0724.
- 4-Hydroxyphenylacetaldehyde [extracellular space] <-> 4-Hydroxyphenylacetaldehyde [periplasm]. 4-hydroxyphenylacetaldehyde transport via diffusion (extracellular to periplasm), encoded by SbBS512_E0238 or SbBS512_E2389 or SbBS512_E1614 or SbBS512_E0724.
- L-alanine-D-glutamate-meso-2,6-diaminoheptanedioate-D-alanine [extracellular space] <-> L-alanine-D-glutamate-meso-2,6-diaminoheptanedioate-D-alanine [periplasm]. LalaDgluMdapDala (pentapeptide) transport via diffusion (extracellular to periplasm), encoded by SbBS512_E0238 or SbBS512_E2389 or SbBS512_E1614 or SbBS512_E0724.
- 5-Dehydro-D-gluconate [extracellular space] <-> 5-Dehydro-D-gluconate [periplasm]. 5-Dehydro-D-gluconate transport via diffusion (extracellular to periplasm), encoded by SbBS512_E0238 or SbBS512_E2389 or SbBS512_E0724 or SbBS512_E1614.
- 5-Methylthio-D-ribose [extracellular space] <-> 5-Methylthio-D-ribose [periplasm]. 5-Methylthio-D-ribose transport via proton diffusion (extracellular to periplasm), encoded by SbBS512_E1614 or SbBS512_E2389 or SbBS512_E0724 or SbBS512_E0238.
- 4-Aminobutanoate [extracellular space] <-> 4-Aminobutanoate [periplasm]. 4-aminobutyrate transport via diffusion (extracellular to periplasm), encoded by SbBS512_E0238 or SbBS512_E2389 or SbBS512_E1614 or SbBS512_E0724.
- Acetoacetate [extracellular space] <-> Acetoacetate [periplasm]. acetoacetate transport via diffusion (extracellular to periplasm), encoded by SbBS512_E0238 or SbBS512_E2389 or SbBS512_E1614 or SbBS512_E0724.
- Acetaldehyde [extracellular space] <-> Acetaldehyde [periplasm]. acetaldehyde transport via diffusion (extracellular to periplasm), encoded by SbBS512_E0238 or SbBS512_E2389 or SbBS512_E1614 or SbBS512_E0724.
- N-Acetyl-D-galactosamine 1-phosphate [extracellular space] <-> N-Acetyl-D-galactosamine 1-phosphate [periplasm]. N-acetyl-D-galactosamine 1-phosphate transport via diffusion (extracellular to periplasm), encoded by SbBS512_E0238 or SbBS512_E2389 or SbBS512_E1614 or SbBS512_E0724.
- N-Acetyl-D-galactosamine [extracellular space] <-> N-Acetyl-D-galactosamine [periplasm]. N-acetyl-D-galactosamine transport via diffusion (extracellular to periplasm), encoded by SbBS512_E0238 or SbBS512_E2389 or SbBS512_E1614 or SbBS512_E0724.
- N-Acetyl-D-glucosamine 1-phosphate [extracellular space] <-> N-Acetyl-D-glucosamine 1-phosphate [periplasm]. N-acetyl-D-glucosamine 1-phosphate transport via diffusion (extracellular to periplasm), encoded by SbBS512_E0238 or SbBS512_E2389 or SbBS512_E1614 or SbBS512_E0724.
- N-Acetyl-D-glucosamine [extracellular space] <-> N-Acetyl-D-glucosamine [periplasm]. N-Acetyl-D-glucosamine transport via diffusion (extracellular to periplasm), encoded by SbBS512_E0238 or SbBS512_E2389 or SbBS512_E1614 or SbBS512_E0724.
- N-Acetyl-D-mannosamine [extracellular space] <-> N-Acetyl-D-mannosamine [periplasm]. N-acetyl-D-mannosamine transport via diffusion (extracellular to periplasm), encoded by SbBS512_E0238 or SbBS512_E2389 or SbBS512_E1614 or SbBS512_E0724.
- N-Acetylmuramate [extracellular space] -> N-Acetylmuramate [periplasm]. N-acetylmuramate transport via diffusion (extracellular to periplasm), encoded by SbBS512_E0238 or SbBS512_E2389 or SbBS512_E1614 or SbBS512_E0724.
- O-Acetyl-L-serine [extracellular space] <-> O-Acetyl-L-serine [periplasm]. O-Acetyl-L-serine transport via diffusion (extracellular to periplasm), encoded by SbBS512_E1614 or SbBS512_E0724 or SbBS512_E0238 or SbBS512_E2389.
- Acetate [extracellular space] <-> Acetate [periplasm]. Acetate transport via diffusion (extracellular to periplasm), encoded by SbBS512_E0238 or SbBS512_E2389 or SbBS512_E1614 or SbBS512_E0724.
- Adenine [extracellular space] <-> Adenine [periplasm]. adenine transport via diffusion (extracellular to periplasm), encoded by SbBS512_E0238 or SbBS512_E2389 or SbBS512_E1614 or SbBS512_E0724.
- Agmatine [extracellular space] <-> Agmatine [periplasm]. agmatine transport via diffusion (extracellular to periplasm), encoded by SbBS512_E0238 or SbBS512_E2389 or SbBS512_E1614 or SbBS512_E0724.
- 2-Oxoglutarate [extracellular space] <-> 2-Oxoglutarate [periplasm]. alpha-ketoglutarate transport via diffusion (extracellular to periplasm), encoded by SbBS512_E0238 or SbBS512_E2389 or SbBS512_E1614 or SbBS512_E0724.
- D-Alanyl-D-alanine [extracellular space] <-> D-Alanyl-D-alanine [periplasm]. D-alanyl-D-alanine (DalaDala) transport via diffusion (extracellular to periplasm), encoded by SbBS512_E0238 or SbBS512_E2389 or SbBS512_E1614 or SbBS512_E0724.
- L-Alanine [extracellular space] <-> L-Alanine [periplasm]. L-alanine transport via diffusion (extracellular to periplasm), encoded by SbBS512_E0238 or SbBS512_E2389 or SbBS512_E1614 or SbBS512_E0724.
- Allantoin [extracellular space] <-> Allantoin [periplasm]. allantoin transport via diffusion (extracellular to periplasm), encoded by SbBS512_E0238 or SbBS512_E2389 or SbBS512_E1614 or SbBS512_E0724.
- D-Allose [extracellular space] <-> D-Allose [periplasm]. Allose transport via diffusion (extracellular to periplasm), encoded by SbBS512_E0238 or SbBS512_E2389 or SbBS512_E1614 or SbBS512_E0724.
- AMP [extracellular space] <-> AMP [periplasm]. AMP transport via diffusion (extracellular to periplasm), encoded by SbBS512_E0724 or SbBS512_E2389 or SbBS512_E1614 or SbBS512_E0238.
- N-Acetyl-D-glucosamine(anhydrous)N-Acetylmuramic acid [extracellular space] <-> N-Acetyl-D-glucosamine(anhydrous)N-Acetylmuramic acid [periplasm]. GlcNAc-anhMurNAc transport via diffusion (extracellular to periplasm), encoded by SbBS512_E0238 or SbBS512_E2389 or SbBS512_E1614 or SbBS512_E0724.
- Arbutin [extracellular space] -> Arbutin [periplasm]. arbutin transport via diffusion (extracellular to periplasm), encoded by SbBS512_E0724 or SbBS512_E1614 or SbBS512_E0238 or SbBS512_E2389.
- L-Arabinose [extracellular space] <-> L-Arabinose [periplasm]. L-arabinose transport via diffusion (extracellular to periplasm), encoded by SbBS512_E0238 or SbBS512_E2389 or SbBS512_E1614 or SbBS512_E0724.
- L-Arginine [extracellular space] <-> L-Arginine [periplasm]. L-arginine transport via diffusion (extracellular to periplasm), encoded by SbBS512_E0238 or SbBS512_E2389 or SbBS512_E1614 or SbBS512_E0724.
- L-Ascorbate [extracellular space] <-> L-Ascorbate [periplasm]. L-ascorbate transport via diffusion (extracellular to periplasm), encoded by SbBS512_E0238 or SbBS512_E2389 or SbBS512_E1614 or SbBS512_E0724.
- L-Asparagine [extracellular space] <-> L-Asparagine [periplasm]. L-asparagine transport via diffusion (extracellular to periplasm), encoded by SbBS512_E0238 or SbBS512_E2389 or SbBS512_E1614 or SbBS512_E0724.
- arsenite [extracellular space] <-> arsenite [periplasm]. arsenite transport via diffusion (extracellular to periplasm), encoded by SbBS512_E0238 or SbBS512_E2389 or SbBS512_E1614 or SbBS512_E0724.
- L-Aspartate [extracellular space] <-> L-Aspartate [periplasm]. L-aspartate transport via diffusion (extracellular to periplasm), encoded by SbBS512_E0238 or SbBS512_E2389 or SbBS512_E1614 or SbBS512_E0724.
- beta-Alanine [extracellular space] <-> beta-Alanine [periplasm]. beta-alanine transport via diffusion (extracellular to periplasm), encoded by SbBS512_E0238 or SbBS512_E2389 or SbBS512_E1614 or SbBS512_E0724.
- Biotin [extracellular space] <-> Biotin [periplasm]. Biotin transport via diffusion (extracellular to periplasm), encoded by SbBS512_E0724 or SbBS512_E1614 or SbBS512_E0238 or SbBS512_E2389.
- butanesulfonate [extracellular space] <-> butanesulfonate [periplasm]. butanesulfonate transport via diffusion (extracellular to periplasm), encoded by SbBS512_E0238 or SbBS512_E2389 or SbBS512_E1614 or SbBS512_E0724.
- Butyrate (n-C4:0) [extracellular space] <-> Butyrate (n-C4:0) [periplasm]. Butyrate transport via diffusion (extracellular to periplasm), encoded by SbBS512_E0238 or SbBS512_E2389 or SbBS512_E1614 or SbBS512_E0724.
- Calcium [extracellular space] <-> Calcium [periplasm]. calcium (Ca+2) transport via diffusion (extracellular to periplasm) (EC 3.6.3.8), encoded by SbBS512_E0238 or SbBS512_E2389 or SbBS512_E1614 or SbBS512_E0724.
- Cadmium [extracellular space] <-> Cadmium [periplasm]. cadmium (Cd+2) transport via diffusion (extracellular to periplasm), encoded by SbBS512_E0238 or SbBS512_E2389 or SbBS512_E1614 or SbBS512_E0724.
- Cys-Gly [extracellular space] <-> Cys-Gly [periplasm]. L-Cysteinylglycine transport via diffusion (extracellular to periplasm), encoded by SbBS512_E0238 or SbBS512_E2389 or SbBS512_E1614 or SbBS512_E0724.
- Choline [extracellular space] <-> Choline [periplasm]. choline transport via diffusion (extracellular to periplasm), encoded by SbBS512_E0238 or SbBS512_E2389 or SbBS512_E1614 or SbBS512_E0724.
- N,N'-diacetylchitobiose [extracellular space] <-> N,N'-diacetylchitobiose [periplasm]. chitobiose transport via diffusion (extracellular to periplasm), encoded by SbBS512_E0724 or SbBS512_E2389 or SbBS512_E1614 or SbBS512_E0238.
- Citrate [extracellular space] <-> Citrate [periplasm]. citrate transport via diffusion (extracellular to periplasm), encoded by SbBS512_E0238 or SbBS512_E2389 or SbBS512_E1614 or SbBS512_E0724.
- Chloride [extracellular space] <-> Chloride [periplasm]. chloride (Cl-1) transport via diffusion (extracellular to periplasm), encoded by SbBS512_E0238 or SbBS512_E2389 or SbBS512_E1614 or SbBS512_E0724.
- CMP [extracellular space] <-> CMP [periplasm]. CMP transport via diffusion (extracellular to periplasm), encoded by SbBS512_E0238 or SbBS512_E2389 or SbBS512_E1614 or SbBS512_E0724.
- Chloramphenicol [extracellular space] <-> Chloramphenicol [periplasm]. Chloramphenicol transport via diffusion (extracellular to periplasm), encoded by SbBS512_E1614 or SbBS512_E0724 or SbBS512_E2389 or SbBS512_E0238.
- CO2 [extracellular space] <-> CO2 [periplasm]. CO2 transport via diffusion (extracellular to periplasm), encoded by SbBS512_E0238 or SbBS512_E2389 or SbBS512_E1614 or SbBS512_E0724.
- Co2+ [extracellular space] <-> Co2+ [periplasm]. cobalt (Co+2) transport via diffusion (extracellular to periplasm), encoded by SbBS512_E0238 or SbBS512_E2389 or SbBS512_E1614 or SbBS512_E0724.
- D-Carnitine [extracellular space] <-> D-Carnitine [periplasm]. D-carnitine transport via diffusion (extracellular to periplasm), encoded by SbBS512_E1614 or SbBS512_E0724 or SbBS512_E2389 or SbBS512_E0238.
- L-Carnitine [extracellular space] <-> L-Carnitine [periplasm]. L-carnitine transport via diffusion (extracellular to periplasm), encoded by SbBS512_E0238 or SbBS512_E2389 or SbBS512_E1614 or SbBS512_E0724.
- Cytosine [extracellular space] <-> Cytosine [periplasm]. cytosine transport via diffusion (extracellular to periplasm), encoded by SbBS512_E0238 or SbBS512_E2389 or SbBS512_E1614 or SbBS512_E0724.
- Cu2+ [extracellular space] <-> Cu2+ [periplasm]. copper (Cu+2) transport via diffusion (extracellular to periplasm), encoded by SbBS512_E0724 or SbBS512_E0238 or SbBS512_E2389 or SbBS512_E1614.
- Cu+ [extracellular space] <-> Cu+ [periplasm]. copper (Cu+1) transport via diffusion (extracellular to periplasm), encoded by SbBS512_E0238 or SbBS512_E2389 or SbBS512_E1614 or SbBS512_E0724.
- Hydrogen cyanide [extracellular space] <-> Hydrogen cyanide [periplasm]. Cyanide transport via diffusion (extracellular to periplasm), encoded by SbBS512_E0238 or SbBS512_E2389 or SbBS512_E1614 or SbBS512_E0724.
- Cyanate [extracellular space] <-> Cyanate [periplasm]. Cyanate transport via diffusion (extracellular to periplasm), encoded by SbBS512_E0238 or SbBS512_E2389 or SbBS512_E1614 or SbBS512_E0724.
- D-Cysteine [extracellular space] <-> D-Cysteine [periplasm]. D-cysteine transport via diffusion (extracellular to periplasm), encoded by SbBS512_E0238 or SbBS512_E2389 or SbBS512_E1614 or SbBS512_E0724.
- L-Cysteine [extracellular space] <-> L-Cysteine [periplasm]. L-cysteine transport via diffusion (extracellular to periplasm), encoded by SbBS512_E0238 or SbBS512_E2389 or SbBS512_E1614 or SbBS512_E0724.
- Cytidine [extracellular space] <-> Cytidine [periplasm]. cytidine transport via diffusion (extracellular to periplasm), encoded by SbBS512_E0238 or SbBS512_E2389 or SbBS512_E1614 or SbBS512_E0724.
- D-Lactate [extracellular space] <-> D-Lactate [periplasm]. D-lactate transport via diffusion (extracellular to periplasm), encoded by SbBS512_E0238 or SbBS512_E2389 or SbBS512_E1614 or SbBS512_E0724.
- D-Alanine [extracellular space] <-> D-Alanine [periplasm]. D-Alanine transport via diffusion (extracellular to periplasm), encoded by SbBS512_E0238 or SbBS512_E2389 or SbBS512_E1614 or SbBS512_E0724.
- dAMP [extracellular space] <-> dAMP [periplasm]. dAMP transport via diffusion (extracellular to periplasm), encoded by SbBS512_E0238 or SbBS512_E2389 or SbBS512_E1614 or SbBS512_E0724.
- 1,5-Diaminopentane [extracellular space] <-> 1,5-Diaminopentane [periplasm]. 1,5-Diaminopentane transport via diffusion (extracellular to periplasm), encoded by SbBS512_E0238 or SbBS512_E2389 or SbBS512_E1614 or SbBS512_E0724.
- Decanoate (n-C10:0) [extracellular space] <-> Decanoate (n-C10:0) [periplasm]. Decanoate transport via diffusion (extracellular to periplasm), encoded by SbBS512_E0238 or SbBS512_E2389 or SbBS512_E1614 or SbBS512_E0724.
- dCMP [extracellular space] <-> dCMP [periplasm]. dCMP transport via diffusion (extracellular to periplasm), encoded by SbBS512_E0238 or SbBS512_E2389 or SbBS512_E1614 or SbBS512_E0724.
- 2-Dehydro-3-deoxy-D-gluconate [extracellular space] <-> 2-Dehydro-3-deoxy-D-gluconate [periplasm]. 2-dehydro-3-deoxy-D-gluconate transport via diffusion (extracellular to periplasm), encoded by SbBS512_E2389 or SbBS512_E1614 or SbBS512_E0724 or SbBS512_E0238.
- dGMP [extracellular space] <-> dGMP [periplasm]. dGMP transport via diffusion (extracellular to periplasm), encoded by SbBS512_E0238 or SbBS512_E2389 or SbBS512_E1614 or SbBS512_E0724.
- Deoxyguanosine [extracellular space] <-> Deoxyguanosine [periplasm]. deoxyguanosine transport via diffusion (extracellular to periplasm), encoded by SbBS512_E0238 or SbBS512_E2389 or SbBS512_E1614 or SbBS512_E0724.
- Dihydroxyacetone [extracellular space] <-> Dihydroxyacetone [periplasm]. Dihydroxyacetone transport via diffusion (extracellular to periplasm), encoded by SbBS512_E0238 or SbBS512_E2389 or SbBS512_E1614 or SbBS512_E0724.
- dIMP [extracellular space] <-> dIMP [periplasm]. dIMP transport via diffusion (extracellular to periplasm), encoded by SbBS512_E0238 or SbBS512_E2389 or SbBS512_E1614 or SbBS512_E0724.
- Deoxyinosine [extracellular space] <-> Deoxyinosine [periplasm]. deoxyinosine transport via diffusion (extracellular to periplasm), encoded by SbBS512_E0238 or SbBS512_E2389 or SbBS512_E1614 or SbBS512_E0724.
- Dimethyl sulfoxide [extracellular space] <-> Dimethyl sulfoxide [periplasm]. Dimethyl sulfoxide transport via diffusion (extracellular to periplasm), encoded by SbBS512_E0238 or SbBS512_E2389 or SbBS512_E1614 or SbBS512_E0724.
- Dimethyl sulfide [extracellular space] <-> Dimethyl sulfide [periplasm]. Dimethyl sulfide transport via diffusion (extracellular to periplasm), encoded by SbBS512_E0238 or SbBS512_E2389 or SbBS512_E1614 or SbBS512_E0724.
- Dopamine [extracellular space] <-> Dopamine [periplasm]. dopamine transport via diffusion (extracellular to periplasm), encoded by SbBS512_E0238 or SbBS512_E2389 or SbBS512_E1614 or SbBS512_E0724.
- doxorubicin [extracellular space] <-> doxorubicin [periplasm]. Doxorubicin transport via diffusion (extracellular to periplasm), encoded by SbBS512_E1614 or SbBS512_E0724 or SbBS512_E2389 or SbBS512_E0238.
- D-Serine [extracellular space] <-> D-Serine [periplasm]. D-serine transport via diffusion (extracellular to periplasm), encoded by SbBS512_E0238 or SbBS512_E2389 or SbBS512_E1614 or SbBS512_E0724.
- dTMP [extracellular space] <-> dTMP [periplasm]. dTMP transport via diffusion (extracellular to periplasm), encoded by SbBS512_E0238 or SbBS512_E2389 or SbBS512_E1614 or SbBS512_E0724.
- dUMP [extracellular space] <-> dUMP [periplasm]. dUMP transport via diffusion (extracellular to periplasm), encoded by SbBS512_E0238 or SbBS512_E2389 or SbBS512_E1614 or SbBS512_E0724.
- Ethanolamine [extracellular space] <-> Ethanolamine [periplasm]. ethanolamine transport via diffusion (extracellular), encoded by SbBS512_E0238 or SbBS512_E2389 or SbBS512_E1614 or SbBS512_E0724.
- ethanesulfonate [extracellular space] <-> ethanesulfonate [periplasm]. ethanesulfonate transport via diffusion (extracellular to periplasm), encoded by SbBS512_E0238 or SbBS512_E2389 or SbBS512_E1614 or SbBS512_E0724.
- Ethanol [extracellular space] <-> Ethanol [periplasm]. ethanol transport via diffusion (extracellular to periplasm), encoded by SbBS512_E0238 or SbBS512_E2389 or SbBS512_E1614 or SbBS512_E0724.
- D-Fructose 6-phosphate [extracellular space] <-> D-Fructose 6-phosphate [periplasm]. fructose 6-phosphate transport via diffusion (extracellular to periplasm), encoded by SbBS512_E0238 or SbBS512_E2389 or SbBS512_E1614 or SbBS512_E0724.
- Formaldehyde [extracellular space] <-> Formaldehyde [periplasm]. formaldehyde transport via diffusion (extracellular to periplasm), encoded by SbBS512_E0238 or SbBS512_E2389 or SbBS512_E1614 or SbBS512_E0724.
- Fe2+ [extracellular space] <-> Fe2+ [periplasm]. iron (II) transport via diffusion (extracellular to periplasm), encoded by SbBS512_E0238 or SbBS512_E2389 or SbBS512_E1614 or SbBS512_E0724.
- Fe3+ [extracellular space] <-> Fe3+ [periplasm]. iron (III) transport via diffusion (extracellular to periplasm), encoded by SbBS512_E0238 or SbBS512_E2389 or SbBS512_E1614 or SbBS512_E0724.
- Formate [extracellular space] <-> Formate [periplasm]. formate transport via diffusion (extracellular to periplasm), encoded by SbBS512_E0238 or SbBS512_E2389 or SbBS512_E1614 or SbBS512_E0724.
- fructoselysine [extracellular space] <-> fructoselysine [periplasm]. fructoselysine transporter via diffusion (extracellular), encoded by SbBS512_E0238 or SbBS512_E2389 or SbBS512_E1614 or SbBS512_E0724.
- D-Fructuronate [extracellular space] <-> D-Fructuronate [periplasm]. D-fructuronate transport via diffusion (extracellular), encoded by SbBS512_E0238 or SbBS512_E2389 or SbBS512_E1614 or SbBS512_E0724.
- D-Fructose [extracellular space] <-> D-Fructose [periplasm]. D-fructose transport via diffusion (extracellular to periplasm), encoded by SbBS512_E0238 or SbBS512_E2389 or SbBS512_E1614 or SbBS512_E0724.
- L-Fucose [extracellular space] <-> L-Fucose [periplasm]. L-fucose transport via diffusion (extracellular to periplasm), encoded by SbBS512_E0238 or SbBS512_E2389 or SbBS512_E1614 or SbBS512_E0724.
- Fumarate [extracellular space] <-> Fumarate [periplasm]. Fumarate transport via diffusion (extracellular to periplasm), encoded by SbBS512_E0238 or SbBS512_E2389 or SbBS512_E1614 or SbBS512_E0724.
- fusidic acid [extracellular space] <-> fusidic acid [periplasm]. Fusidic acid transport via diffusion (extracellular to periplasm), encoded by SbBS512_E1614 or SbBS512_E0724 or SbBS512_E2389 or SbBS512_E0238.
- D-Glucose 1-phosphate [extracellular space] <-> D-Glucose 1-phosphate [periplasm]. D-glucose 1-phosphate transport via diffusion, encoded by SbBS512_E0238 or SbBS512_E2389 or SbBS512_E1614 or SbBS512_E0724.
- sn-Glycero-3-phosphocholine [extracellular space] <-> sn-Glycero-3-phosphocholine [periplasm]. glycero-3-phosphocholine transport via diffusion (extracellular to periplasm), encoded by SbBS512_E0238 or SbBS512_E2389 or SbBS512_E1614 or SbBS512_E0724.
- sn-Glycero-3-phosphoethanolamine [extracellular space] <-> sn-Glycero-3-phosphoethanolamine [periplasm]. glycero-3-phosphoethanolamine transport via diffusion (extracellular to periplasm), encoded by SbBS512_E2389 or SbBS512_E1614 or SbBS512_E0724 or SbBS512_E0238.
- Glycerophosphoglycerol [extracellular space] <-> Glycerophosphoglycerol [periplasm]. glycerophoglycerol transport via diffusion (extracellular to periplasm), encoded by SbBS512_E0238 or SbBS512_E2389 or SbBS512_E1614 or SbBS512_E0724.
- sn-Glycero-3-phospho-1-inositol [extracellular space] <-> sn-Glycero-3-phospho-1-inositol [periplasm]. glycero-3-phospho-1-inositol transport via diffusion (extracellular to periplasm), encoded by SbBS512_E0238 or SbBS512_E2389 or SbBS512_E1614 or SbBS512_E0724.
- Glycerophosphoserine [extracellular space] <-> Glycerophosphoserine [periplasm]. glycerophosphserine transport via diffusion (extracellular to periplasm), encoded by SbBS512_E0238 or SbBS512_E2389 or SbBS512_E1614 or SbBS512_E0724.
- D-Glucose 6-phosphate [extracellular space] <-> D-Glucose 6-phosphate [periplasm]. glucose 6-phosphate transport via diffusion (extracellular to periplasm), encoded by SbBS512_E0238 or SbBS512_E2389 or SbBS512_E1614 or SbBS512_E0724.
- alpha-D-Galactose 1-phosphate [extracellular space] <-> alpha-D-Galactose 1-phosphate [periplasm]. D-galactose 1-phosphate transport via diffusion (extracellular to periplasm), encoded by SbBS512_E0238 or SbBS512_E2389 or SbBS512_E1614 or SbBS512_E0724.
- beta D-Galactose [extracellular space] <-> beta D-Galactose [periplasm]. beta D-galactose transport via diffusion (extracellular to periplasm), encoded by SbBS512_E0238 or SbBS512_E2389 or SbBS512_E1614 or SbBS512_E0724.
- L-Galactonate [extracellular space] <-> L-Galactonate [periplasm]. L-galactonate transport via diffusion (extracellular to periplasm), encoded by SbBS512_E0724 or SbBS512_E1614 or SbBS512_E2389 or SbBS512_E0238.
- D-Galactonate [extracellular space] <-> D-Galactonate [periplasm]. D-galactonate transport via diffusion (extracellular to periplasm), encoded by SbBS512_E0238 or SbBS512_E2389 or SbBS512_E1614 or SbBS512_E0724.
- D-Galactarate [extracellular space] <-> D-Galactarate [periplasm]. D-galactarte transport via diffusion (extracellular to periplasm), encoded by SbBS512_E0238 or SbBS512_E2389 or SbBS512_E1614 or SbBS512_E0724.
- Galactitol [extracellular space] <-> Galactitol [periplasm]. Galactitol transport via diffusion (extracellular to periplasm), encoded by SbBS512_E0238 or SbBS512_E2389 or SbBS512_E1614 or SbBS512_E0724.
- D-Galacturonate [extracellular space] <-> D-Galacturonate [periplasm]. D-galacturonate transport via diffusion (extracellular to periplasm), encoded by SbBS512_E0238 or SbBS512_E2389 or SbBS512_E1614 or SbBS512_E0724.
- D-Galactose [extracellular space] <-> D-Galactose [periplasm]. D-galactose transport via diffusion (extracellular to periplasm), encoded by SbBS512_E0238 or SbBS512_E2389 or SbBS512_E1614 or SbBS512_E0724.
- D-Glucosamine 6-phosphate [extracellular space] <-> D-Glucosamine 6-phosphate [periplasm]. D-glucosamine 6-phosphate transport via diffusion (extracellular to periplasm), encoded by SbBS512_E0238 or SbBS512_E2389 or SbBS512_E1614 or SbBS512_E0724.
- D-Glucosamine [extracellular space] <-> D-Glucosamine [periplasm]. D-glucosamine transport via diffusion (extracellular to periplasm), encoded by SbBS512_E0238 or SbBS512_E2389 or SbBS512_E1614 or SbBS512_E0724.
- gamma-butyrobetaine [extracellular space] <-> gamma-butyrobetaine [periplasm]. gamma-butyrobetaine transport via diffusion (extracellular to periplasm), encoded by SbBS512_E0238 or SbBS512_E2389 or SbBS512_E1614 or SbBS512_E0724.
- GDP [extracellular space] <-> GDP [periplasm]. GDP transport via diffusion (extracellular to periplasm), encoded by SbBS512_E1614 or SbBS512_E0724 or SbBS512_E2389 or SbBS512_E0238.
- D-Gluconate [extracellular space] <-> D-Gluconate [periplasm]. D-gluconate transport via diffusion (extracellular to periplasm), encoded by SbBS512_E0238 or SbBS512_E2389 or SbBS512_E1614 or SbBS512_E0724.
- D-Glucarate [extracellular space] <-> D-Glucarate [periplasm]. D-glucarate transport via diffusion (extracellular to periplasm), encoded by SbBS512_E0238 or SbBS512_E2389 or SbBS512_E1614 or SbBS512_E0724.
- D-Glucuronate 1-phosphate [extracellular space] <-> D-Glucuronate 1-phosphate [periplasm]. D-glucuronate 1-phosphate transport via diffusion (extracellular to periplasm), encoded by SbBS512_E0238 or SbBS512_E2389 or SbBS512_E1614 or SbBS512_E0724.
- D-Glucuronate [extracellular space] <-> D-Glucuronate [periplasm]. D-glucuronat transport via diffusion (extracellular to periplasm), encoded by SbBS512_E0238 or SbBS512_E2389 or SbBS512_E1614 or SbBS512_E0724.
- D-Glucose [extracellular space] <-> D-Glucose [periplasm]. glucose transport via diffusion (extracellular to periplasm), encoded by SbBS512_E0238 or SbBS512_E2389 or SbBS512_E1614 or SbBS512_E0724.
- L-Glutamine [extracellular space] <-> L-Glutamine [periplasm]. L-glutamine transport via diffusion (extracellular to periplasm), encoded by SbBS512_E0238 or SbBS512_E2389 or SbBS512_E1614 or SbBS512_E0724.
- L-Glutamate [extracellular space] <-> L-Glutamate [periplasm]. L-glutamate transport via diffusion (extracellular to periplasm), encoded by SbBS512_E0238 or SbBS512_E2389 or SbBS512_E1614 or SbBS512_E0724.
- D-Glyceraldehyde [extracellular space] <-> D-Glyceraldehyde [periplasm]. Glyceraldehyde transport via diffusion (extracellular to periplasm), encoded by SbBS512_E0238 or SbBS512_E2389 or SbBS512_E1614 or SbBS512_E0724.
- Glycine betaine [extracellular space] <-> Glycine betaine [periplasm]. Glycine betaine transport via diffusion (extracellular to periplasm), encoded by SbBS512_E0238 or SbBS512_E2389 or SbBS512_E1614 or SbBS512_E0724.
- Glycerol 2-phosphate [extracellular space] <-> Glycerol 2-phosphate [periplasm]. Glycerol-2-phosphate transport via diffusion (extracellular to periplasm), encoded by SbBS512_E0724 or SbBS512_E0238 or SbBS512_E2389 or SbBS512_E1614.